One subsystem of AGORA2 Acinetobacter junii NIPH 182, a genome-scale metabolic model of Acinetobacter junii NIPH 182, version 2.01: 14 reactions and 32 genes.

reaction | equation | compartment | EC | gene rule | PMID
aldehyde dehydrogenase (aminoacetaldehyde, nad[c]) | Aminoacetaldehyde + H2O + NAD+ <=> Glycine + 2 H+ + NADH | cytosol | 1.2.1.3 | F949_RS01765 or WP_004911212.1 or F949_RS07700 or F949_RS07695 or F949_RS06995 or F949_RS09355 | -
acetaldehyde dehydrogenase (acetylating) | Acetaldehyde + CoA + NAD+ <=> Acetyl-CoA + H+ + NADH | cytosol | 1.2.1.10 | - | -
Acetyl-CoA:carbon-dioxide ligase (ADP-forming) | Acetyl-CoA + Carboxybiotin-carboxyl-carrier protein => Holocarboxylase (biotin covalent bound to Lys residue of apoC) + Malonyl-CoA | cytosol | 6.4.1.2 | F949_RS01240 and F949_RS12390 | -
phosphotransacetylase | Acetyl-CoA + phosphate <=> Acetyl phosphate + CoA | cytosol | 2.3.1.8 | pta [WP_004909207.1] or F949_RS04400 | -
acetate kinase | Acetate + ATP <=> Acetyl phosphate + ADP | cytosol | 2.7.2.1 | F949_RS04405 or WP_004951922.1 | -
(R)-Acetoin racemase | (R)-Acetoin <=> (S)-Acetoin | cytosol | - | WP_004952348.1 or F949_RS04630 | -
2-Oxogluterate synthase | CO2 + NADH + Succinyl-CoA => 2-Oxoglutarate + CoA + NAD+ | cytosol | 1.2.4.2, 1.8.1.4, 2.3.1.61 | F949_RS02120 or F949_RS02130 or F949_RS02125 | -
alcohol dehydrogenase (glycerol) | D-Glyceraldehyde + H+ + NADH <=> Glycerol + NAD+ | cytosol | 1.1.1.1 | H2677_RS08690 [WP_004954669.1] or F949_RS02360 or H2677_RS11875 [WP_004908412.1] or F949_RS10225 or F949_RS09365 or mdh [WP_004911209.1] or F949_RS02015 | -
Malic Enzyme (NADP) | L-malate + NADP+ => CO2 + NADPH + Pyruvate | cytosol | 1.1.1.40 | F949_RS11470 | -
2-aceto-2-hydroxybutanoate synthase | 2-Oxobutanoate + H+ + Pyruvate => (S)-2-Aceto-2-hydroxybutanoate + CO2 | cytosol | 2.2.1.6 | H2677_RS02575 [WP_004906563.1] | -
D-Lactate Dehydrogenase | D-lactate + NAD+ <=> H+ + NADH + Pyruvate | cytosol | 1.1.1.28 | - | -
phosphoenolpyruvate carboxylase | CO2 + H2O + Phosphoenolpyruvate => H+ + Oxaloacetate + phosphate | cytosol | 4.1.1.31 | WP_004951076.1 or F949_RS02295 | -
Hydroxyacylglutathione Hydrolase | H2O + (R)-S-lactoylglutathionate(1-) => Reduced glutathione + H+ + D-lactate | cytosol | 3.1.2.6 | WP_004955168.1 or F949_RS11440 | -
Lactoylglutathione Lyase | Reduced glutathione + methylglyoxal => (R)-S-lactoylglutathionate(1-) | cytosol | 4.4.1.5 | F949_RS07110 or WP_004953337.1 | -

Subsystem: Pyruvate metabolism